One subsystem of META-1 (Salb-GEM), a genome-scale metabolic model of Streptomyces albus J1074: 3 reactions and 3 genes.

1. ornithine aminotransferase;ornithine delta-transaminase;ornithine delta-aminotransferase;ornithine-delta-aminotransferase, EC 2.6.1.13
   2-oxoglutarate + L-ornithine <-> L-glutamate + L-glutamate-5-semialdehyde  (system)
   Genes: AGI90237.1

2. glutamate 5-kinase;gamma-glutamyl kinase, EC 2.7.2.11
   ATP + L-glutamate -> ADP + gamma-L-glutamyl 5-phosphate  (system)
   Genes: AGI90678.1

3. glutamate-5-semialdehyde dehydrogenase;gamma-glutamyl phosphate reductase, EC 1.2.1.41
   gamma-L-glutamyl 5-phosphate + NADPH + H+ -> L-glutamate-5-semialdehyde + NADP+ + phosphate  (system)
   Genes: AGI90680.1

Subsystem: L-Ndelta-acetylornithine biosynthesis